Pathway: Glycerolipid metabolism - Variovorax paradoxus S110
KEGG pathway vap00561
Organism: Variovorax paradoxus S110 (Prokaryotes > Bacteria > Betaproteobacteria > Variovorax)
Derived from the reference map by orthology, which does not show that the pathway is active here.
Class: Metabolism > Lipid metabolism

## Acylglycerol degradation (module M00098, partly present)
1) Triacylglycerol => 1,2-Diacyl-sn-glycerol. Triacylglycerol + H2O <=> 1,2-Diacyl-sn-glycerol + Fatty acid (R02250, EC 3.1.1.3). Catalysed by triacylglycerol lipase: Vapar_1272.
2) 1,2-Diacyl-sn-glycerol => 1-Acylglycerol. 1,2-Diacyl-sn-glycerol + H2O <=> 1-Acylglycerol + Fatty acid (R02687, EC 3.1.1.3). Catalysed by triacylglycerol lipase: Vapar_1272.
3) 1-Acylglycerol => Glycerol. Reaction R01351. No gene is listed for this step.

## Further reactions
1-Acyl-sn-glycerol 3-phosphate => Phosphatidate. Phosphatidate + CoA <=> 1-Acyl-sn-glycerol 3-phosphate + Acyl-CoA (R02241, EC 2.3.1.51). Catalysed by 1-acyl-sn-glycerol-3-phosphate acyltransferase: Vapar_4741, Vapar_4612.
1,2-Diacyl-sn-glycerol => Triacylglycerol. Triacylglycerol + CoA <=> 1,2-Diacyl-sn-glycerol + Acyl-CoA (R02251, EC 2.3.1.20). Catalysed by wax synthase / diacylglycerol O-acyltransferase: Vapar_4801.
Glycerol => sn-Glycerol 3-phosphate. ATP + Glycerol <=> ADP + sn-Glycerol 3-phosphate (R00847, EC 2.7.1.30). Catalysed by glycerol kinase: Vapar_3399.
Acyl phosphate + sn-Glycerol 3-phosphate => 1-Acyl-sn-glycerol 3-phosphate. Acyl phosphate + sn-Glycerol 3-phosphate <=> 1-Acyl-sn-glycerol 3-phosphate + Orthophosphate (R12241, EC 2.3.1.275). Catalysed by acyl phosphate:glycerol-3-phosphate acyltransferase: Vapar_3772.
1,2-Diacyl-sn-glycerol => Phosphatidate. ATP + 1,2-Diacyl-sn-glycerol <=> ADP + Phosphatidate (R02240, EC 2.7.1.107). Catalysed by diacylglycerol kinase (ATP): Vapar_2363.
1,2-Diacyl-sn-glycerol => 3-D-Glucosyl-1,2-diacylglycerol. UDP-glucose + 1,2-Diacyl-sn-glycerol <=> UDP + 3-D-Glucosyl-1,2-diacylglycerol (R02689, EC 2.4.1.315). Catalysed by processive 1,2-diacylglycerol beta-glucosyltransferase: Vapar_4986.
3-D-Glucosyl-1,2-diacylglycerol => Diglucosyldiacylglycerol. 3-D-Glucosyl-1,2-diacylglycerol + UDP-glucose <=> Diglucosyldiacylglycerol + UDP (R04377, EC 2.4.1.315). Catalysed by processive 1,2-diacylglycerol beta-glucosyltransferase: Vapar_4986.
D-Glyceraldehyde <=> D-Glycerate. D-Glyceraldehyde + NAD+ + H2O <=> D-Glycerate + NADH + H+ (R01752, EC 1.2.1.3). Catalysed by aldehyde dehydrogenase (NAD+): Vapar_1651, Vapar_6271, Vapar_2344, Vapar_5977.
D-Glycerate => 2-Phospho-D-glycerate. D-Glycerate + ATP <=> 2-Phospho-D-glycerate + ADP (R08572, EC 2.7.1.165). Catalysed by glycerate 2-kinase: Vapar_3921.
Acyl-[acyl-carrier protein] => Acyl phosphate. Acyl-[acyl-carrier protein] + Orthophosphate <=> Acyl phosphate + Acyl-carrier protein (R12240, EC 2.3.1.274). Catalysed by phosphate acyltransferase: Vapar_1388.
